Nucleotide interconversion in Pseudomonas aeruginosa UCBPP PA14
Subsystem of AGORA2 Pseudomonas aeruginosa UCBPP PA14, a genome-scale metabolic model of Pseudomonas aeruginosa UCBPP PA14, version 2.01. It holds 75 reactions and 59 genes.
Reactions are grouped by the subsystem they have in other AGORA2 strains.

1. Adenylate Kinase (ADK1), EC 2.7.4.3
   AMP + ATP <=> 2 ADP  (cytoplasm)
   Genes: 208963.12.1358_17.peg

2. Adentylate Kinase (GTP) (ADK3), EC 2.7.4.10, 2.7.4.4
   AMP + GTP <=> ADP + GDP  (cytoplasm)
   Genes: 208963.12.1358_17.peg

3. Adenylate Cyclase (ADNCYC), EC 4.6.1.1
   ATP => 3,5-cyclic AMP(1-) + Diphosphate  (cytoplasm)
   Genes: PA14_RS09165 or WP_003138426.1 or PA14_RS28050 or WP_011666674.1 or PA14_RS28375 or WP_003141975.1 or PA14_RS06450 or WP_003138426.1 or PA14_RS09165 or PA14_RS28050 or PA14_RS28375 or WP_011666674.1 or WP_003141975.1 or PA14_RS06450

4. 3, 5-Cyclic-Nucleotide Phosphodiesterase (PDE1), EC 3.1.4.17, 3.1.4.53
   3,5-cyclic AMP(1-) + H2O => AMP + H+  (cytoplasm)
   Genes: PA14_RS26825

5. ADPribose Diphosphatase (ADPRDP), EC 3.6.1.13
   ADPribose + H2O => AMP + 2 H+ + alpha-D-Ribose 5-phosphate  (cytoplasm)
   Genes: PA14_RS26835 or PA14_RS11490

6. Adenylosuccinate Synthase (ADSS), EC 6.3.4.4
   L-aspartate + GTP + IMP => N6-(1,2-Dicarboxyethyl)-AMP + GDP + 2 H+ + phosphate  (cytoplasm)
   Genes: 208963.12.5355.peg

7. AMP nucleosidase (AMPN), EC 3.2.2.4
   AMP + H2O => Adenine + alpha-D-Ribose 5-phosphate  (cytoplasm)
   Genes: WP_003093138.1 or PA14_RS05040

8. Purine-Nucleoside Phosphorylase (Adenosine) (PUNP1), EC 2.4.2.1
   Adenosine + phosphate <=> Adenine + alpha-D-Ribose 1-phosphate  (cytoplasm)
   Genes: PA14_RS01665

9. Purine-Nucleoside Phosphorylase (Xanthosine) (PUNP7), EC 2.4.2.-, 2.4.2.1
   phosphate + xanthosine <=> alpha-D-Ribose 1-phosphate + Xanthine  (cytoplasm)
   Genes: PA14_RS01665

10. Ap4A hydrolase (AP4AH), EC 3.6.1.41
   P(1),P(4)-bis(5-adenosyl) tetraphosphate(4-) + H2O => 2 ADP + 2 H+  (cytoplasm)
   Genes: PA14_RS03080

11. 3, 5-Bisphosphate Nucleotidase (BPNT), EC 3.1.3.7, 3.1.3.97
   H2O + adenosine 3,5-bismonophosphate(4-) => AMP + phosphate  (cytoplasm)
   Genes: PA14_RS27875

12. 3,5-Cyclic-nucleotide 5-nucleotidohydrolase (CNNH)
   3,5-Cyclic nucleotide + H2O <=> Nucleoside 5-phosphate  (cytoplasm)
   Genes: PA14_RS26825

13. Cytidylate Kinase (CMP) (CYTK1), EC 2.7.4.14, 2.7.4.25
   ATP + CMP <=> ADP + CDP  (cytoplasm)
   Genes: WP_003106707.1 or PA14_RS09440

14. adenylate kinase (CTP) (ADK5)
   AMP + CTP <=> ADP + CDP  (cytoplasm)
   Genes: 208963.12.1358_17.peg

15. Nucleoside-Diphosphate Kinase (ATP:CDP) (NDPK3), EC 2.7.4.6
   ATP + CDP <=> ADP + CTP  (cytoplasm)
   Genes: PA14_RS05910 or WP_003092811.1

16. dCTP deaminase (DCTPD2), EC 3.5.4.13
   CTP + H2O + H+ => Ammonium + UTP  (cytoplasm)
   Genes: PA14_RS07645 or WP_003092017.1

17. CTP Synthase (NH3) (CTPS1), EC 6.3.4.2
   ATP + Ammonium + UTP => ADP + CTP + 2 H+ + phosphate  (cytoplasm)
   Genes: PA14_RS06940 or PA14_RS07510 or WP_003092065.1

18. ribonucleoside-triphosphate reductase (CTP) (RNTR3), EC 1.17.4.2
   CTP + Reduced thioredoxin => dCTP + H2O + Oxidized thioredoxin  (cytoplasm)
   Genes: PA14_RS16080

19. adenylate kinase (dCTP) (ADK8)
   AMP + dCTP <=> ADP + dCDP  (cytoplasm)
   Genes: 208963.12.1358_17.peg

20. Cytidylate Kinase (dCMP) (CYTK2), EC 2.7.4.13, 2.7.4.14, 2.7.4.25
   ATP + dCMP <=> ADP + dCDP  (cytoplasm)
   Genes: PA14_RS09440 or WP_003106707.1

21. Nucleoside-Diphosphate Kinase (ATP:dCDP) (NDPK7), EC 2.7.4.6
   ATP + dCDP <=> ADP + dCTP  (cytoplasm)
   Genes: PA14_RS05910 or WP_003092811.1

22. dCTP deaminase (DCTPD), EC 3.5.4.13
   dCTP + H2O + H+ => dUTP + Ammonium  (cytoplasm)
   Genes: PA14_RS07645 or WP_003092017.1

23. adenylate kinase (dUTP) (ADK11)
   AMP + dUTP <=> ADP + dUDP  (cytoplasm)
   Genes: 208963.12.1358_17.peg

24. Nucleoside-Diphosphate Kinase (ATP:dUDP) (NDPK6), EC 2.7.4.6
   ATP + dUDP <=> ADP + dUTP  (cytoplasm)
   Genes: PA14_RS05910 or WP_003092811.1

25. ATP:dUMP Phosphotransferase (URIDK3), EC 3.2.1.18
   ATP + dUMP <=> ADP + dUDP  (cytoplasm)
   Genes: WP_003098317.1 or PA14_RS08190 or PA14_RS28690

26. Nucleoside-Diphosphate Kinase (ATP:UDP) (NDPK2), EC 2.7.4.6
   ATP + UDP <=> ADP + UTP  (cytoplasm)
   Genes: 208963.12.1200_16.peg

27. ribonucleoside-triphosphate reductase (UTP) (RNTR4), EC 1.17.4.2
   Reduced thioredoxin + UTP => dUTP + H2O + Oxidized thioredoxin  (cytoplasm)
   Genes: PA14_RS16080

28. Uridine triphosphate:AMP phosphotransferase (UTPATPT), EC 2.7.4.10
   AMP + UTP <=> ADP + UDP  (cytoplasm)
   Genes: 208963.12.1358_17.peg

29. Ribonucleoside-Diphosphate Reductase (CDP) (RNDR3), EC 1.17.4.1
   CDP + Reduced thioredoxin => dCDP + H2O + Oxidized thioredoxin  (cytoplasm)
   Genes: PA14_RS20095 or PA14_RS20090

30. Deoxyguanylate Kinase (dGMP:ATP) (DGK1), EC 2.7.4.12, 2.7.4.13, 2.7.4.8
   ATP + dGMP <=> ADP + dGDP  (cytoplasm)
   Genes: PA14_RS28690 or PA14_RS08190 or WP_003098317.1 or PA14_RS28690 or PA14_RS08190 or WP_003098317.1

31. adenylate kinase (dGTP) (ADK9)
   AMP + dGTP <=> ADP + dGDP  (cytoplasm)
   Genes: 208963.12.1358_17.peg

32. Nucleoside-Diphosphate Kinase (ATP:dGDP) (NDPK5), EC 2.7.4.6
   ATP + dGDP <=> ADP + dGTP  (cytoplasm)
   Genes: PA14_RS05910 or WP_003092811.1

33. Nucleoside triphosphate tripolyhydrolase (NTPTP1), EC 3.1.5.1
   dGTP + H2O => Deoxyguanosine + triphosphate(5-)  (cytoplasm)
   Genes: WP_003091265.1

34. adenylate kinase (Inorganic triphosphate) (ADK2), EC 2.7.4.3
   AMP + triphosphate(5-) <=> ADP + Diphosphate  (cytoplasm)
   Genes: WP_003092485.1 or PA14_RS06695

35. Deoxyuridine Phosphorylase (DURIPP), EC 2.4.2.1, 2.4.2.2, 2.4.2.3, 2.4.2.4
   Deoxyuridine + phosphate <=> 2-Deoxy-D-ribose 1-phosphate + uracil  (cytoplasm)
   Genes: PA14_RS01665

36. GTP 8,9-hydrolase (phosphate-forming) (GTPH)
   GTP + 3 H2O <=> 2-Amino-5-formylamino-6-(5-phosphoribosylamino)pyrimidin-4(3H)-one + H+ + 2 phosphate  (cytoplasm)
   Genes: WP_003137026.1

37. IMP Dehydrogenase (IMPD), EC 1.1.1.205
   H2O + IMP + NAD+ => H+ + NADH + Xanthosine 5-phosphate  (cytoplasm)
   Genes: 208963.12.1241_19.peg

38. GMP Synthase (GMPS2), EC 6.3.5.2
   ATP + L-glutamine + H2O + Xanthosine 5-phosphate => AMP + L-glutamate + GMP + 2 H+ + Diphosphate  (cytoplasm)
   Genes: 208963.12.1240_17.peg

39. Guanylate Kinase (GMP:ATP) (GK1), EC 2.7.4.8
   ATP + GMP <=> ADP + GDP  (cytoplasm)
   Genes: PA14_RS28690 or WP_003098317.1 or PA14_RS08190 or PA14_RS28690 or PA14_RS08190 or WP_003098317.1

40. guanylate kinase (GMPdATP) (GK2), EC 2.7.4.8
   dATP + GMP <=> dADP + GDP  (cytoplasm)
   Genes: WP_003098317.1 or PA14_RS08190 or PA14_RS28690

41. adenylate kinase (dATP) (ADK7)
   AMP + dATP <=> ADP + dADP  (cytoplasm)
   Genes: 208963.12.1358_17.peg

42. Nucleoside-Diphosphate Kinase (ATP:dADP) (NDPK8), EC 2.7.4.6
   ATP + dADP <=> ADP + dATP  (cytoplasm)
   Genes: PA14_RS05910 or WP_003092811.1

43. ATP:AMP Phosphotransferase Ec:2.7.4.11 (r0345)
   ATP + dAMP(2-) <=> ADP + dADP  (cytoplasm)
   Genes: WP_003092485.1 or PA14_RS06695

44. 5-Nucleotidase (GMP) (NTD9), EC 3.1.3.5
   GMP + H2O => Guanosine + phosphate  (cytoplasm)
   Genes: WP_003106611.1

45. Guanosine ribohydrolase (GNNUC), EC 3.2.2.1
   Guanosine + H2O => Guanine + D-ribose  (cytoplasm)
   Genes: PA14_RS00725

46. Guanosine Aminohydrolase (r1384), EC 3.5.4.15
   Guanosine + H2O + H+ <=> Ammonium + xanthosine  (cytoplasm)
   Genes: PA14_RS27315 or WP_003141818.1

47. Xanthosine hydrolase (XTSNH), EC 3.2.2.8
   H2O + xanthosine => D-ribose + Xanthine  (cytoplasm)
   Genes: PA14_RS00725

48. 5-Nucleotidase (XMP) (NTD10), EC 3.1.3.5
   H2O + Xanthosine 5-phosphate => phosphate + xanthosine  (cytoplasm)
   Genes: WP_003106611.1

49. Inosine hydrolase (INSH), EC 3.2.2.8
   H2O + Inosine => Hypoxanthine + D-ribose  (cytoplasm)
   Genes: PA14_RS00725

50. hypoxanthine dehydrogenase (HXAND), EC 1.17.1.4
   H2O + Hypoxanthine + NAD+ => H+ + NADH + Xanthine  (cytoplasm)
   Genes: PA14_RS16020 or PA14_RS18190 or PA14_RS18185 or PA14_RS18185

51. Nucleoside-Diphosphate Kinase (ATP:GDP) (NDPK1), EC 2.7.4.6
   ATP + GDP <=> ADP + GTP  (cytoplasm)
   Genes: PA14_RS05910 or WP_003092811.1

52. Nucleoside-Diphosphate Kinase (ATP:DIDP) (NDPK10), EC 2.7.4.6
   ATP + dIDP <=> ADP + dITP(4-)  (cytoplasm)
   Genes: WP_003092811.1

53. ATP:nucleoside-phosphate phosphotransferase (NPPH)
   ATP + Nucleoside phosphate <=> ADP + Nucleoside diphosphate  (cytoplasm)
   Genes: PA14_RS28690 or PA14_RS08190 or WP_003098317.1

54. 5-Nucleotidase (dAMP) (NTD6), EC 3.1.3.5, 3.1.3.89
   dAMP(2-) + H2O => 2-deoxyadenosine + phosphate  (cytoplasm)
   Genes: WP_003106611.1

55. Deoxyadenosine Deaminase (DADA), EC 3.5.4.4
   2-deoxyadenosine + H2O + H+ => Deoxyinosine + Ammonium  (cytoplasm)
   Genes: PA14_RS00755 or WP_003083850.1

56. 5-Nucleotidase (AMP) (NTD7), EC 3.1.3.5
   AMP + H2O => Adenosine + phosphate  (cytoplasm)
   Genes: WP_003106611.1

57. Adenosine Kinase (ADNK1), EC 2.7.1.20, 2.7.1.74
   Adenosine + ATP => ADP + AMP + H+  (cytoplasm)
   Genes: WP_003094654.1 or PA14_RS23970

58. 5-Nucleotidase (dGMP) (NTD8), EC 3.1.3.5, 3.1.3.89
   dGMP + H2O => Deoxyguanosine + phosphate  (cytoplasm)
   Genes: WP_003106611.1

59. 3, 5-Cyclic-Nucleotide Phosphodiesterase (PDE4), EC 3.1.4.17, 3.1.4.35
   3,5-cyclic GMP(1-) + H2O => GMP + H+  (cytoplasm)
   Genes: PA14_RS26825

60. guanosine-3,5-bis(diphosphate) 3-diphosphatase (PPGPPDP), EC 3.1.7.2
   H2O + Guanosine 3,5-bis(diphosphate) => GDP + Diphosphate  (cytoplasm)
   Genes: PA14_RS21245 or PA14_RS28700 or WP_003096603.1

61. ATP:pseudouridine 5-phosphotransferase (PURDNPT)
   ATP + Pseudouridine <=> ADP + H+ + Pseudouridine 5-phosphate  (cytoplasm)
   Genes: PA14_RS16410

62. Ribonucleoside-Diphosphate Reductase (ADP) (RNDR1), EC 1.17.4.1
   ADP + Reduced thioredoxin => dADP + H2O + Oxidized thioredoxin  (cytoplasm)
   Genes: PA14_RS20095 or PA14_RS20090

63. Ribonucleoside-Diphosphate Reductase (GDP) (RNDR2), EC 1.17.4.1
   GDP + Reduced thioredoxin => dGDP + H2O + Oxidized thioredoxin  (cytoplasm)
   Genes: PA14_RS20095 or PA14_RS20090

64. Ribonucleoside-Diphosphate Reductase (UDP) (RNDR4), EC 1.17.4.1
   Reduced thioredoxin + UDP => dUDP + H2O + Oxidized thioredoxin  (cytoplasm)
   Genes: PA14_RS20095 or PA14_RS20090

65. ribonucleoside-triphosphate reductase (ATP) (RNTR1), EC 1.17.4.2
   ATP + Reduced thioredoxin => dATP + H2O + Oxidized thioredoxin  (cytoplasm)
   Genes: PA14_RS16080

66. ribonucleoside-triphosphate reductase (GTP) (RNTR2), EC 1.17.4.2
   GTP + Reduced thioredoxin => dGTP + H2O + Oxidized thioredoxin  (cytoplasm)
   Genes: PA14_RS16080

67. Sulfate Adenylyltransferase (SADT), EC 2.7.7.4
   ATP + H+ + sulfate => 5-adenylyl sulfate(2-) + Diphosphate  (cytoplasm)
   Genes: 208963.12.4741_9.peg or 208963.12.4742_10.peg

68. Adenylyl-Sulfate Kinase (ADSK), EC 2.7.1.25
   5-adenylyl sulfate(2-) + ATP => ADP + H+ + Phosphoadenosine phosphosulfate  (cytoplasm)
   Genes: 208963.12.4741_9.peg

69. Thymidylate Synthase (TMDS), EC 2.1.1.45
   dUMP + 5,10-Methylenetetrahydrofolate => 7,8-Dihydrofolate + dTMP  (cytoplasm)
   Genes: 208963.12.368_20.peg

70. DTMP Kinase (DTMPK), EC 2.7.4.12, 2.7.4.13, 2.7.4.9
   ATP + dTMP => ADP + dTDP  (cytoplasm)
   Genes: PA14_RS10435 or WP_003138599.1

71. adenylate kinase (dTTP) (ADK10)
   AMP + dTTP <=> ADP + dTDP  (cytoplasm)
   Genes: 208963.12.1358_17.peg

72. Nucleoside-Diphosphate Kinase (ATP:dTDP) (NDPK4), EC 2.7.4.6
   ATP + dTDP <=> ADP + dTTP  (cytoplasm)
   Genes: PA14_RS05910 or WP_003092811.1

73. UMP Kinase (UMPK), EC 2.7.4.14, 2.7.4.22, 2.7.4.4
   ATP + UMP <=> ADP + UDP  (cytoplasm)
   Genes: PA14_RS06695 or WP_003092485.1 or WP_003098317.1 or PA14_RS08190 or PA14_RS28690

74. ITPcytidine 5-phosphotransferase (CYTDK3), EC 2.7.4.14
   Cytidine + ITP(3-) => CMP + H+ + IDP(3-)  (cytoplasm)
   Genes: PA14_RS09440 or WP_003106707.1

75. Nucleoside-Diphosphate Kinase (ATP:IDP) (NDPK9), EC 2.7.4.6
   ATP + IDP(3-) <=> ADP + ITP(3-)  (cytoplasm)
   Genes: PA14_RS05910 or WP_003092811.1

Genes: 208963.12.1358_17.peg, WP_003092485.1, PA14_RS06695, PA14_RS09165, WP_003138426.1, PA14_RS28050, WP_011666674.1, PA14_RS28375, WP_003141975.1, PA14_RS06450, WP_003094654.1, PA14_RS23970, PA14_RS26835, PA14_RS11490, 208963.12.4741_9.peg, 208963.12.5355.peg, WP_003093138.1, PA14_RS05040, PA14_RS03080, PA14_RS27875, PA14_RS26825, PA14_RS06940, PA14_RS07510, WP_003092065.1, PA14_RS09440, WP_003106707.1, PA14_RS00755, WP_003083850.1, PA14_RS07645, WP_003092017.1, PA14_RS28690, PA14_RS08190, WP_003098317.1, PA14_RS10435, WP_003138599.1, PA14_RS01665, 208963.12.1240_17.peg, PA14_RS00725, WP_003137026.1, PA14_RS16020, PA14_RS18190, PA14_RS18185, 208963.12.1241_19.peg, PA14_RS05910, WP_003092811.1, 208963.12.1200_16.peg, WP_003106611.1, WP_003091265.1, PA14_RS21245, PA14_RS28700, WP_003096603.1, PA14_RS16410, PA14_RS20095, PA14_RS20090, PA14_RS16080, 208963.12.4742_10.peg, 208963.12.368_20.peg, PA14_RS27315, WP_003141818.1